Cardiolipin Biosynthesis CL(18:4(6Z,9Z,12Z,15Z)/16:1(9Z)/20:4(5Z,8Z,11Z,14Z)/18:1(9Z)) (SMP0297462)

Organism: Mus musculus
Category: Metabolite Pathway / Metabolic

Reactions among these elements:
1. Dihydroxyacetone phosphate + NADH => Glycerol 3-phosphate + NAD; enzyme: Glycerol-3-phosphate dehydrogenase [NAD(+)], cytoplasmic (Gpd1)
2. Stearidonoyl-CoA + Glycerol 3-phosphate => Coenzyme A + LysoPA(18:4(6Z,9Z,12Z,15Z)/0:0); enzyme: Glycerol-3-phosphate acyltransferase (Gpam)

Proteins:
Glycerol-3-phosphate dehydrogenase [NAD(+)], cytoplasmic (Gpd1, P13707); Glycerol-3-phosphate dehydrogenase [NAD(+)], cytoplasmic (Gpd1, Q5DTS5); 1-Acyl-sn-glycerol-3-phosphate acyltransferase epsilon (Agpat5, Q9D1E8); 1-acyl-sn-glycerol-3-phosphate acyltransferase epsilon (Agpat5, Q8CGN6); Phosphatidate cytidylyltransferase 2 (Cds2, Q99L43); Phosphatidate cytidylyltransferase 2 (Cds2, Q6NSU1); CDP-diacylglycerol--glycerol-3-phosphate 3-phosphatidyltransferase, mitochondrial (Pgs1, Q8BHF7); CDP-diacylglycerol--glycerol-3-phosphate 3-phosphatidyltransferase, mitochondrial (Pgs1, Q8R4R7); Phosphatidylglycerophosphatase and protein-tyrosine phosphatase 1 (Ptpmt1, Q66GT5); Phosphatidylglycerophosphatase and protein-tyrosine phosphatase 1 (Ptpmt1, Q9D622); Glycerol-3-phosphate acyltransferase; Cardiolipin synthase

Genes in the diagram:
Gpam, Crls1

Metabolites:
CDP-DG(20:4(5Z,8Z,11Z,14Z)/18:1(9Z)); Coenzyme A; Cytidine monophosphate; Cytidine triphosphate; Dihydroxyacetone phosphate; Glycerol 3-phosphate; Hydrogen Ion; LysoPA(18:4(6Z,9Z,12Z,15Z)/0:0); NAD; NADH; PA(18:4(6Z,9Z,12Z,15Z)/16:1(9Z)); Palmitoleyl-CoA; PG(16:0/16:0); Phosphate; Pyrophosphate; Stearidonoyl-CoA; Water

Description:
Cardiolipin (CL) is an important component of the inner mitochondrial membrane where it constitutes about 20% of the total lipid composition. It is essential for the optimal function of numerous enzymes that are involved in mitochondrial energy metabolism (Wikipedia). Cardiolipin biosynthesis occurs mainly in the mitochondria, but there also exists an alternative synthesis route for CDP-diacylglycerol that takes place in the endoplasmic reticulum. This second route may supplement this pathway. All membrane-localized enzymes are coloured dark green in the image. First, dihydroxyacetone phosphate (or glycerone phosphate) from glycolysis is used by the cytosolic enzyme glycerol-3-phosphate dehydrogenase [NAD(+)] to synthesize sn-glycerol 3-phosphate. Second, the mitochondrial outer membrane enzyme glycerol-3-phosphate acyltransferase esterifies an acyl-group to the sn-1 position of sn-glycerol 3-phosphate to form 1-acyl-sn-glycerol 3-phosphate (lysophosphatidic acid or LPA). Third, the enzyme 1-acyl-sn-glycerol-3-phosphate acyltransferase converts LPA into phosphatidic acid (PA or 1,2-diacyl-sn-glycerol 3-phosphate) by esterifying an acyl-group to the sn-2 position of the glycerol backbone. PA is then transferred to the inner mitochondrial membrane to continue cardiolipin synthesis. Fourth, magnesium-dependent phosphatidate cytidylyltransferase catalyzes the conversion of PA into CDP-diacylglycerol. Fifth, CDP-diacylglycerol--glycerol-3-phosphate 3-phosphatidyltransferase synthesizes phosphatidylglycerophosphate (PGP). Sixth, phosphatidylglycerophosphatase and protein-tyrosine phosphatase dephosphorylates PGP to form phosphatidylglycerol (PG). Last, cardiolipin synthase catalyzes the synthesis of cardiolipin by transferring a phosphatidyl group from a second CDP-diacylglycerol to PG. It requires a divalent metal cation cofactor.

References:
PMID 3027100, PMID 3755721, PMID 3015943, PMID 1721057, PMID 16682971, PMID 16141072